Path2Models BMID000000142017: Lipopolysaccharide biosynthesis
Organism: Clostridium kluyveri (strain ATCC 8527 / DSM 555 / NCIMB 10680)
4 reactions.
The model assigns no subsystems; reactions are grouped by the KEGG pathway of their KEGG reaction, so a group may be only a fragment of its pathway. Arrows are two-way because the pipeline did not curate directions.

1. UDP-3-O-[(3R)-3-hydroxymyristoyl]-N-acetylglucosamine amidohydrolase, EC 3.5.1.108
   H2O + UDP-3-O-[(3R)-3-hydroxytetradecanoyl]-N-acetyl-alpha-D-glucosamine <=> UDP-3-O-[(3R)-3-hydroxytetradecanoyl]-D-glucosamine(1-) + acetate  (intracellular)

2. ATP:2,3,2',3'-tetrakis(3-hydroxytetradecanoyl)-D-glucosaminyl-beta-D-1,6-glucosaminyl-alpha-phosphate 4-O'-phosphotransferase, EC 2.7.1.130
   H(+) + lipid IVA(4-) + ADP <=> lipid A disaccharide + ATP  (intracellular)

3. UDP-2,3-bis(3-hydroxytetradecanoyl)glucosamine:2,3-bis-(3-hydroxytetradecanoyl)-alpha-D-glucosaminyl-1-phosphate 2,3-bis(3-hydroxytetradecanoyl)-glucosaminyltransferase, EC 2.4.1.182
   H(+) + lipid A disaccharide + UDP <=> UDP-2,3-bis(3-hydroxytetradecanoyl)-D-glucosamine(2-) + lipid X(2-)  (intracellular)

4. UDP-2,3-bis[(3R)-3-hydroxymyristoyl]-alpha-D-glucosamine 2,3-bis[(3R)-3-hydroxymyristoyl]-beta-D-glucosaminyl 1-phosphate phosphohydrolase, EC 3.6.1.54
   2 H(+) + lipid X(2-) + UMP(2-) <=> UDP-2,3-bis(3-hydroxytetradecanoyl)-D-glucosamine(2-) + H2O  (intracellular)